Biotin metabolism in Hyphomicrobium nitrativorans NL23
Subsystem of KBase model GCF_000503895.1, a genome-scale metabolic model of Hyphomicrobium nitrativorans NL23. It holds 3 reactions and 4 genes.
The model file names no subsystems; reactions are grouped by the subsystem or pathway that their identifiers have in BiGG, VMH, KEGG or MetaCyc, so a group may be only a fragment of its pathway.

1. 6-Carboxyhexanoyl-CoA:L-alanine C-carboxyhexanoyltransferase (decarboxylating), EC 2.3.1.47
   L-Alanine + H+ + Pimeloyl-CoA => CoA + CO2 + 8-Amino-7-oxononanoate  (cytosol)
   Genes: W911_RS05290 and W911_RS03105

2. S-Adenosyl-L-methionine:8-amino-7-oxononanoate aminotransferase, EC 2.6.1.62
   S-Adenosyl-L-methionine + 8-Amino-7-oxononanoate <=> 7-8-Diaminononanoate + S-Adenosyl-4-methylthio-2-oxobutanoate  (cytosol)
   Genes: W911_RS05280

3. 7,8-Diaminononanoate:carbon-dioxide cyclo-ligase, EC 6.3.3.3
   ATP + CO2 + 7-8-Diaminononanoate => ADP + Phosphate + 3 H+ + Dethiobiotin  (cytosol)
   Genes: W911_RS05285